De Novo Triacylglycerol Biosynthesis TG(20:3(8Z,11Z,14Z)/20:2(11Z,14Z)/22:6(4Z,7Z,10Z,13Z,16Z,19Z)) (PW162341)

Organism: Bos taurus
Category: Metabolic
Propagated by homology from PW036010

Summary
A triglyceride (TG, triacylglycerol, TAG, or triacylglyceride) is an ester derived from glycerol and three fatty acids. Triglycerides are the main constituents of body fat in humans and other animals, as well as vegetable fat. They are also present in the blood to enable the bidirectional transference of adipose fat and blood glucose from the liver, and are a major component of human skin oils. (Wikipedia) De novo biosynthesis of triglycerides is also known as the phosphatidic acid pathway, and it is mainly associated with the liver and adipose tissue. All membrane-localized enzymes are coloured dark green in the image. First, dihydroxyacetone phosphate (or glycerone phosphate) from glycolysis is used by the cytosolic enzyme glycerol-3-phosphate dehydrogenase [NAD(+)] to synthesize sn-glycerol 3-phosphate. Second, the mitochondrial outer membrane enzyme glycerol-3-phosphate acyltransferase esterifies an acyl-group to the sn-1 position of sn-glycerol 3-phosphate to form 1-acyl-sn-glycerol 3-phosphate (lysophosphatidic acid or LPA). The next three steps are localized to the endoplasmic reticulum membrane. The enzyme 1-acyl-sn-glycerol-3-phosphate acyltransferase converts LPA into phosphatidic acid (1,2-diacyl-sn-glycerol 3-phosphate) by esterifying an acyl-group to the sn-2 position of the glycerol backbone. Next, magnesium-dependent phosphatidate phosphatase catalyzes the conversion of phosphatidic acid into diacylglycerol. Last, the enzyme diacylglycerol O-acyltransferase synthesizes triacylglycerol from diacylglycerol and a fatty acyl-CoA.

Reactions among these elements
1. Dihydroxyacetone phosphate + NADH => Glycerol 3-phosphate + NAD; catalysed by Glycerol-3-phosphate dehydrogenase [NAD(+)], cytoplasmic (GPD1)
2. Dihomo-γ-Linolenoyl-CoA + Glycerol 3-phosphate => Coenzyme A + LysoPA(20:3(8Z,11Z,14Z)/0:0); catalysed by Glycerol-3-phosphate acyltransferase (GNPAT)
3. LysoPA(20:3(8Z,11Z,14Z)/0:0) + Eicosadienoyl-CoA => Coenzyme A + PA(20:3(8Z,11Z,14Z)/20:2(11Z,14Z)); catalysed by 1-Acyl-sn-glycerol-3-phosphate acyltransferase
4. PA(20:3(8Z,11Z,14Z)/20:2(11Z,14Z)) + Water => DG(20:3(8Z,11Z,14Z)/20:2(11Z,14Z)/0:0) + Phosphate; catalysed by Phosphatidate phosphatase
5. DG(20:3(8Z,11Z,14Z)/20:2(11Z,14Z)/0:0) + Docosahexaenoyl-CoA => TG(20:3(8Z,11Z,14Z)/20:2(11Z,14Z)/22:6(4Z,7Z,10Z,13Z,16Z,19Z)) + Coenzyme A; catalysed by Diacylglycerol O-acyltransferase

Proteins
Glycerol-3-phosphate dehydrogenase [NAD(+)], cytoplasmic (GPD1, Q5EA88)

Metabolites
Coenzyme A; DG(20:3(8Z,11Z,14Z)/20:2(11Z,14Z)/0:0); Dihomo-γ-Linolenoyl-CoA; Dihydroxyacetone phosphate; Docosahexaenoyl-CoA; Eicosadienoyl-CoA; Glycerol 3-phosphate; Hydrogen Ion; LysoPA(20:3(8Z,11Z,14Z)/0:0); NAD; NADH; PA(20:3(8Z,11Z,14Z)/20:2(11Z,14Z)); Phosphate; TG(20:3(8Z,11Z,14Z)/20:2(11Z,14Z)/22:6(4Z,7Z,10Z,13Z,16Z,19Z)); Water